CoA synthesis in Enterococcus faecium E1623
Subsystem of AGORA2 Enterococcus faecium E1623, a genome-scale metabolic model of Enterococcus faecium E1623, version 2.01. It holds 9 reactions and 10 genes.

reaction | equation | compartment | EC | gene rule | PMID
ACPS1: acyl-carrier protein synthase | apoprotein + CoA -> acyl carrier protein + H+ + adenosine 3,5-bismonophosphate(4-) | cytosol | 2.7.8.7 | OIO_RS11370 | -
DPR: 2-dehydropantoate 2-reductase | 2-Dehydropantoate + H+ + NADPH -> NADP+ + (R)-Pantoate | cytosol | 1.1.1.169 | 1138906.3.1100.peg or 1138906.3.49.peg | -
PNTK: Pantothenate Kinase | ATP + (R)-Pantothenate -> D-4-Phosphopantothenate + ADP + H+ | cytosol | 2.7.1.33 | 1138906.3.881_7.peg | -
PPNCL3: Phosphopantothenate-Cysteine Ligase | D-4-Phosphopantothenate + ATP + L-cysteine -> N-((R)-4-Phosphopantothenoyl)-L-cysteine + AMP + H+ + Diphosphate | cytosol | 6.3.2.-, 6.3.2.5 | OIO_RS06635 or OIO_RS06630 | -
PPCDC: Phosphopantothenoylcysteine Decarboxylase | N-((R)-4-Phosphopantothenoyl)-L-cysteine + H+ -> CO2 + Pantetheine 4-phosphate | cytosol | 4.1.1.36 | 1138906.3.89.peg | -
PTPAT: Phosphopantetheine Adenylyltransferase (Ec 2.7.7.3) | ATP + H+ + Pantetheine 4-phosphate -> Dephospho-CoA + Diphosphate | cytosol | - | 1138906.3.1427_15.peg | -
DPCOAK: Dephospho Coenzyme A Kinase | ATP + Dephospho-CoA -> ADP + CoA + H+ | cytosol | 2.7.1.24 | 1138906.3.609_12.peg | -
r0578: ATP:Pantothenate 4-Phosphotransferase | ATP + pantetheine <-> ADP + H+ + Pantetheine 4-phosphate | cytosol | 2.7.1.33 | 1138906.3.881_7.peg | -
r0671: (R)-4-Phosphopantothenate:L-Cysteine Ligase Ec:6.3.2.5 | D-4-Phosphopantothenate + CTP + L-cysteine -> N-((R)-4-Phosphopantothenoyl)-L-cysteine + CMP + H+ + Diphosphate | cytosol | 6.3.2.5 | 1138906.3.90.peg | -

Genes: OIO_RS11370, 1138906.3.609_12.peg, 1138906.3.1100.peg, 1138906.3.49.peg, 1138906.3.881_7.peg, 1138906.3.89.peg, OIO_RS06635, OIO_RS06630, 1138906.3.1427_15.peg, 1138906.3.90.peg